iThom (maureencarey/paradigm): Starch and sucrose metabolism
Organism: an organism or community that the file does not name
5 reactions.
The model file names no subsystems; reactions are grouped by the subsystem or pathway that their identifiers have in BiGG, VMH, KEGG or MetaCyc, so a group may be only a fragment of its pathway.

1. Alpha,alpha-trehalase (glc-B), EC 3.2.1.28
   H2O + Trehalose => 2 D-Glucose  (cytoplasm)

2. Alpha,alpha-trehalase, EC 3.2.1.28
   H2O + Trehalose => 2 D-Glucose  (extracellular)

3. ATP:D-fructose 6-phosphotransferase, EC 2.7.1.1, 2.7.1.4
   ATP + Beta-D-fructose => ADP + Beta-D-Fructose 6-phosphate + H+  (cytoplasm)

4. UDPglucose:D-glucose-6-phosphate 1-alpha-D-glucosyltransferase, EC 2.4.1.15
   Alpha-D-glucose 6 phosphate + UDPglucose => H+ + Alpha,alpha'-Trehalose 6-phosphate + UDP  (cytoplasm)

5. Alpha,alpha-trehalase (glc-A), EC 3.2.1.20, 3.2.1.28
   H2O + Trehalose => 2 Alpha-D-glucose  (cytoplasm)